Metabolic pathways - Nocardia farcinica IFM 10152 (part 1 of 9)
KEGG pathway nfa01100
Organism: Nocardia farcinica IFM 10152 (Prokaryotes > Bacteria > Actinomycetota > Nocardia)
Derived from the reference map by orthology, which does not show that the pathway is active here.
Class: Pathway map

Fatty acid biosynthesis, elongation (module M00083, complete in this genome):
1. Acetyl-[acyl-carrier protein] + Malonyl-[acyl-carrier protein] <=> Acetoacetyl-[acp]. Acetyl-[acyl-carrier protein] + Malonyl-[acyl-carrier protein] <=> Acetoacetyl-[acp] + CO2 + Acyl-carrier protein (R04355, EC 2.3.1.179, 2.3.1.-). Catalysed by 3-oxoacyl-[acyl-carrier-protein] synthase II: NFA_19080; fatty acid synthase, bacteria type: NFA_12570.
2. Acetoacetyl-[acp] <=> (3R)-3-Hydroxybutanoyl-[acyl-carrier protein]. (3R)-3-Hydroxybutanoyl-[acyl-carrier protein] + NADP+ <=> Acetoacetyl-[acp] + NADPH + H+ (R04533, EC 1.1.1.100, 2.3.1.-). Catalysed by 3-oxoacyl-[acyl-carrier protein] reductase: NFA_23600, NFA_25910, NFA_28470, NFA_33940, NFA_34110, NFA_37670, NFA_43330, NFA_4850, NFA_54610; fatty acid synthase, bacteria type: NFA_12570.
3. (3R)-3-Hydroxybutanoyl-[acyl-carrier protein] <=> But-2-enoyl-[acyl-carrier protein]. (3R)-3-Hydroxybutanoyl-[acyl-carrier protein] <=> But-2-enoyl-[acyl-carrier protein] + H2O (R04428, EC 2.3.1.-). Catalysed by fatty acid synthase, bacteria type: NFA_12570.
4. But-2-enoyl-[acyl-carrier protein] <=> Butyryl-[acp]. Butyryl-[acp] + NAD+ <=> But-2-enoyl-[acyl-carrier protein] + NADH + H+ (R04429, EC 2.3.1.-). Catalysed by fatty acid synthase, bacteria type: NFA_12570.
5. Butyryl-[acp] + Malonyl-[acyl-carrier protein] <=> 3-Oxohexanoyl-[acp]. Butyryl-[acp] + Malonyl-[acyl-carrier protein] <=> 3-Oxohexanoyl-[acp] + CO2 + Acyl-carrier protein (R04952, EC 2.3.1.179, 2.3.1.-). Catalysed by 3-oxoacyl-[acyl-carrier-protein] synthase II: NFA_19080; fatty acid synthase, bacteria type: NFA_12570.
6. 3-Oxohexanoyl-[acp] <=> (3R)-3-Hydroxyhexanoyl-[acyl-carrier protein]. (3R)-3-Hydroxyhexanoyl-[acyl-carrier protein] + NADP+ <=> 3-Oxohexanoyl-[acp] + NADPH + H+ (R04953, EC 1.1.1.100, 2.3.1.-). Catalysed by 3-oxoacyl-[acyl-carrier protein] reductase: NFA_23600, NFA_25910, NFA_28470, NFA_33940, NFA_34110, NFA_37670, NFA_43330, NFA_4850, NFA_54610; fatty acid synthase, bacteria type: NFA_12570.
7. (3R)-3-Hydroxyhexanoyl-[acyl-carrier protein] <=> trans-Hex-2-enoyl-[acp]. (3R)-3-Hydroxyhexanoyl-[acyl-carrier protein] <=> trans-Hex-2-enoyl-[acp] + H2O (R04954, EC 2.3.1.-). Catalysed by fatty acid synthase, bacteria type: NFA_12570.
8. trans-Hex-2-enoyl-[acp] <=> Hexanoyl-[acp]. Hexanoyl-[acp] + NAD+ <=> trans-Hex-2-enoyl-[acp] + NADH + H+ (R04955, EC 2.3.1.-). Catalysed by fatty acid synthase, bacteria type: NFA_12570.
9. Hexanoyl-[acp] + Malonyl-[acyl-carrier protein] <=> 3-Oxooctanoyl-[acp]. Hexanoyl-[acp] + Malonyl-[acyl-carrier protein] <=> 3-Oxooctanoyl-[acp] + CO2 + Acyl-carrier protein (R04957, EC 2.3.1.179, 2.3.1.-). Catalysed by 3-oxoacyl-[acyl-carrier-protein] synthase II: NFA_19080; fatty acid synthase, bacteria type: NFA_12570.
10. 3-Oxooctanoyl-[acp] <=> (3R)-3-Hydroxyoctanoyl-[acyl-carrier protein]. (3R)-3-Hydroxyoctanoyl-[acyl-carrier protein] + NADP+ <=> 3-Oxooctanoyl-[acp] + NADPH + H+ (R04536, EC 1.1.1.100, 2.3.1.-). Catalysed by 3-oxoacyl-[acyl-carrier protein] reductase: NFA_23600, NFA_25910, NFA_28470, NFA_33940, NFA_34110, NFA_37670, NFA_43330, NFA_4850, NFA_54610; fatty acid synthase, bacteria type: NFA_12570.
11. (3R)-3-Hydroxyoctanoyl-[acyl-carrier protein] <=> trans-Oct-2-enoyl-[acp]. (3R)-3-Hydroxyoctanoyl-[acyl-carrier protein] <=> trans-Oct-2-enoyl-[acp] + H2O (R04537, EC 2.3.1.-). Catalysed by fatty acid synthase, bacteria type: NFA_12570.
12. trans-Oct-2-enoyl-[acp] <=> Octanoyl-[acp]. Octanoyl-[acp] + NAD+ <=> trans-Oct-2-enoyl-[acp] + NADH + H+ (R04958, EC 2.3.1.-). Catalysed by fatty acid synthase, bacteria type: NFA_12570.
13. Octanoyl-[acp] + Malonyl-[acyl-carrier protein] <=> 3-Oxodecanoyl-[acp]. Octanoyl-[acp] + Malonyl-[acyl-carrier protein] <=> 3-Oxodecanoyl-[acp] + CO2 + Acyl-carrier protein (R04960, EC 2.3.1.179, 2.3.1.-). Catalysed by 3-oxoacyl-[acyl-carrier-protein] synthase II: NFA_19080; fatty acid synthase, bacteria type: NFA_12570.
14. 3-Oxodecanoyl-[acp] <=> (3R)-3-Hydroxydecanoyl-[acyl-carrier protein]. (3R)-3-Hydroxydecanoyl-[acyl-carrier protein] + NADP+ <=> 3-Oxodecanoyl-[acp] + NADPH (R04534, EC 1.1.1.100, 2.3.1.-). Catalysed by 3-oxoacyl-[acyl-carrier protein] reductase: NFA_23600, NFA_25910, NFA_28470, NFA_33940, NFA_34110, NFA_37670, NFA_43330, NFA_4850, NFA_54610; fatty acid synthase, bacteria type: NFA_12570.
15. (3R)-3-Hydroxydecanoyl-[acyl-carrier protein] <=> trans-Dec-2-enoyl-[acp]. (3R)-3-Hydroxydecanoyl-[acyl-carrier protein] <=> trans-Dec-2-enoyl-[acp] + H2O (R04535, EC 2.3.1.-). Catalysed by fatty acid synthase, bacteria type: NFA_12570.
16. trans-Dec-2-enoyl-[acp] <=> Decanoyl-[acp]. Decanoyl-[acp] + NAD+ <=> trans-Dec-2-enoyl-[acp] + NADH + H+ (R04961, EC 2.3.1.-). Catalysed by fatty acid synthase, bacteria type: NFA_12570.
17. Decanoyl-[acp] + Malonyl-[acyl-carrier protein] <=> 3-Oxododecanoyl-[acp]. Decanoyl-[acp] + Malonyl-[acyl-carrier protein] <=> 3-Oxododecanoyl-[acp] + CO2 + Acyl-carrier protein (R04963, EC 2.3.1.179, 2.3.1.-). Catalysed by 3-oxoacyl-[acyl-carrier-protein] synthase II: NFA_19080; fatty acid synthase, bacteria type: NFA_12570.
18. 3-Oxododecanoyl-[acp] <=> (3R)-3-Hydroxydodecanoyl-[acyl-carrier protein]. (3R)-3-Hydroxydodecanoyl-[acyl-carrier protein] + NADP+ <=> 3-Oxododecanoyl-[acp] + NADPH + H+ (R04964, EC 1.1.1.100, 2.3.1.-). Catalysed by 3-oxoacyl-[acyl-carrier protein] reductase: NFA_23600, NFA_25910, NFA_28470, NFA_33940, NFA_34110, NFA_37670, NFA_43330, NFA_4850, NFA_54610; fatty acid synthase, bacteria type: NFA_12570.
19. (3R)-3-Hydroxydodecanoyl-[acyl-carrier protein] <=> trans-Dodec-2-enoyl-[acp]. (3R)-3-Hydroxydodecanoyl-[acyl-carrier protein] <=> trans-Dodec-2-enoyl-[acp] + H2O (R04965, EC 2.3.1.-). Catalysed by fatty acid synthase, bacteria type: NFA_12570.
20. trans-Dodec-2-enoyl-[acp] <=> Dodecanoyl-[acyl-carrier protein]. Dodecanoyl-[acyl-carrier protein] + NAD+ <=> trans-Dodec-2-enoyl-[acp] + NADH + H+ (R04724, EC 2.3.1.-). Catalysed by fatty acid synthase, bacteria type: NFA_12570.
21. Dodecanoyl-[acyl-carrier protein] + Malonyl-[acyl-carrier protein] <=> 3-Oxotetradecanoyl-[acp]. Dodecanoyl-[acyl-carrier protein] + Malonyl-[acyl-carrier protein] <=> 3-Oxotetradecanoyl-[acp] + CO2 + Acyl-carrier protein (R04726, EC 2.3.1.179, 2.3.1.-). Catalysed by 3-oxoacyl-[acyl-carrier-protein] synthase II: NFA_19080; fatty acid synthase, bacteria type: NFA_12570.
22. 3-Oxotetradecanoyl-[acp] <=> (3R)-3-Hydroxytetradecanoyl-[acyl-carrier protein]. (3R)-3-Hydroxytetradecanoyl-[acyl-carrier protein] + NADP+ <=> 3-Oxotetradecanoyl-[acp] + NADPH + H+ (R04566, EC 1.1.1.100, 2.3.1.-). Catalysed by 3-oxoacyl-[acyl-carrier protein] reductase: NFA_23600, NFA_25910, NFA_28470, NFA_33940, NFA_34110, NFA_37670, NFA_43330, NFA_4850, NFA_54610; fatty acid synthase, bacteria type: NFA_12570.
23. (3R)-3-Hydroxytetradecanoyl-[acyl-carrier protein] <=> trans-Tetradec-2-enoyl-[acp]. (3R)-3-Hydroxytetradecanoyl-[acyl-carrier protein] <=> trans-Tetradec-2-enoyl-[acp] + H2O (R04568, EC 2.3.1.-). Catalysed by fatty acid synthase, bacteria type: NFA_12570.
24. trans-Tetradec-2-enoyl-[acp] <=> Tetradecanoyl-[acp]. Tetradecanoyl-[acp] + NAD+ <=> trans-Tetradec-2-enoyl-[acp] + NADH + H+ (R04966, EC 2.3.1.-). Catalysed by fatty acid synthase, bacteria type: NFA_12570.
25. Tetradecanoyl-[acp] + Malonyl-[acyl-carrier protein] <=> 3-Oxohexadecanoyl-[acp]. Tetradecanoyl-[acp] + Malonyl-[acyl-carrier protein] <=> 3-Oxohexadecanoyl-[acp] + CO2 + Acyl-carrier protein (R04968, EC 2.3.1.179, 2.3.1.-). Catalysed by 3-oxoacyl-[acyl-carrier-protein] synthase II: NFA_19080; fatty acid synthase, bacteria type: NFA_12570.
26. 3-Oxohexadecanoyl-[acp] <=> (3R)-3-Hydroxypalmitoyl-[acyl-carrier protein]. (3R)-3-Hydroxypalmitoyl-[acyl-carrier protein] + NADP+ <=> 3-Oxohexadecanoyl-[acp] + NADPH + H+ (R04543, EC 1.1.1.100, 2.3.1.-). Catalysed by 3-oxoacyl-[acyl-carrier protein] reductase: NFA_23600, NFA_25910, NFA_28470, NFA_33940, NFA_34110, NFA_37670, NFA_43330, NFA_4850, NFA_54610; fatty acid synthase, bacteria type: NFA_12570.
27. (3R)-3-Hydroxypalmitoyl-[acyl-carrier protein] <=> trans-Hexadec-2-enoyl-[acp]. (3R)-3-Hydroxypalmitoyl-[acyl-carrier protein] <=> trans-Hexadec-2-enoyl-[acp] + H2O (R04544, EC 2.3.1.-). Catalysed by fatty acid synthase, bacteria type: NFA_12570.
28. trans-Hexadec-2-enoyl-[acp] <=> Hexadecanoyl-[acp]. Hexadecanoyl-[acp] + NAD+ <=> trans-Hexadec-2-enoyl-[acp] + NADH + H+ (R04969, EC 2.3.1.-). Catalysed by fatty acid synthase, bacteria type: NFA_12570.

beta-Oxidation (module M00087, complete in this genome):
1. Palmitoyl-CoA <=> trans-Hexadec-2-enoyl-CoA. Palmitoyl-CoA + FAD <=> trans-Hexadec-2-enoyl-CoA + FADH2 (R01279, EC 1.3.3.6, 1.3.8.7, 1.3.8.8). Catalysed by acyl-CoA oxidase: NFA_24790; acyl-CoA dehydrogenase: fadE20 (NFA_22380), fadE21 (NFA_22680), fadE26 (NFA_24990), fadE27 (NFA_25560), NFA_25620, fadE30 (NFA_33820), fadE31 (NFA_34080), fadE33 (NFA_35440), NFA_40720, fadE36 (NFA_43520), fadE1 (NFA_4420), fadE38 (NFA_44930), fadE45 (NFA_53310), NFA_700; long-chain-acyl-CoA dehydrogenase: fadE19 (NFA_21770), fadE35 (NFA_38250).
2. trans-Hexadec-2-enoyl-CoA <=> (S)-3-Hydroxyhexadecanoyl-CoA. (S)-3-Hydroxyhexadecanoyl-CoA <=> trans-Hexadec-2-enoyl-CoA + H2O (R04738, EC 4.2.1.17). Catalysed by enoyl-CoA hydratase: echA8 (NFA_10410), echA17 (NFA_33800), echA18 (NFA_42890); 3-hydroxyacyl-CoA dehydrogenase / enoyl-CoA hydratase / 3-hydroxybutyryl-CoA epimerase: fadB (NFA_2860).
3. (S)-3-Hydroxyhexadecanoyl-CoA <=> 3-Oxopalmitoyl-CoA. (S)-3-Hydroxyhexadecanoyl-CoA + NAD+ <=> 3-Oxopalmitoyl-CoA + NADH + H+ (R04737, EC 1.1.1.35). Catalysed by 3-hydroxyacyl-CoA dehydrogenase / enoyl-CoA hydratase / 3-hydroxybutyryl-CoA epimerase: fadB.
4. 3-Oxopalmitoyl-CoA <=> Tetradecanoyl-CoA + Acetyl-CoA. Tetradecanoyl-CoA + Acetyl-CoA <=> CoA + 3-Oxopalmitoyl-CoA (R03991, EC 2.3.1.16). Catalysed by acetyl-CoA acyltransferase: fadA2 (NFA_4890), fadA3 (NFA_5170), NFA_20950, fadA8 (NFA_43320), fadA9 (NFA_46060), fadA12 (NFA_55420).
5. Tetradecanoyl-CoA <=> trans-Tetradec-2-enoyl-CoA. Tetradecanoyl-CoA + FAD <=> trans-Tetradec-2-enoyl-CoA + FADH2 (R03990, EC 1.3.3.6, 1.3.8.7, 1.3.8.8). Catalysed by acyl-CoA oxidase: NFA_24790; acyl-CoA dehydrogenase: fadE20, fadE21, fadE26, fadE27, NFA_25620, fadE30, fadE31, fadE33, NFA_40720, fadE36, fadE1, fadE38, fadE45, NFA_700; long-chain-acyl-CoA dehydrogenase: fadE19, fadE35.
6. trans-Tetradec-2-enoyl-CoA <=> (S)-3-Hydroxytetradecanoyl-CoA. (S)-3-Hydroxytetradecanoyl-CoA <=> trans-Tetradec-2-enoyl-CoA + H2O (R04740, EC 4.2.1.17). Catalysed by enoyl-CoA hydratase: echA8, echA17, echA18; 3-hydroxyacyl-CoA dehydrogenase / enoyl-CoA hydratase / 3-hydroxybutyryl-CoA epimerase: fadB.
7. (S)-3-Hydroxytetradecanoyl-CoA <=> 3-Oxotetradecanoyl-CoA. (S)-3-Hydroxytetradecanoyl-CoA + NAD+ <=> 3-Oxotetradecanoyl-CoA + NADH (R04739, EC 1.1.1.35). Catalysed by 3-hydroxyacyl-CoA dehydrogenase / enoyl-CoA hydratase / 3-hydroxybutyryl-CoA epimerase: fadB.
8. 3-Oxotetradecanoyl-CoA <=> Lauroyl-CoA + Acetyl-CoA. Lauroyl-CoA + Acetyl-CoA <=> CoA + 3-Oxotetradecanoyl-CoA (R03858, EC 2.3.1.16). Catalysed by acetyl-CoA acyltransferase: fadA2, fadA3, NFA_20950, fadA8, fadA9, fadA12.
9. Lauroyl-CoA <=> 2-trans-Dodecenoyl-CoA. Lauroyl-CoA + FAD <=> 2-trans-Dodecenoyl-CoA + FADH2 (R03857, EC 1.3.3.6, 1.3.8.7, 1.3.8.8). Catalysed by acyl-CoA oxidase: NFA_24790; acyl-CoA dehydrogenase: fadE20, fadE21, fadE26, fadE27, NFA_25620, fadE30, fadE31, fadE33, NFA_40720, fadE36, fadE1, fadE38, fadE45, NFA_700; long-chain-acyl-CoA dehydrogenase: fadE19, fadE35.
10. 2-trans-Dodecenoyl-CoA <=> (S)-3-Hydroxydodecanoyl-CoA. (S)-3-Hydroxydodecanoyl-CoA <=> 2-trans-Dodecenoyl-CoA + H2O (R04170, EC 4.2.1.17). Catalysed by enoyl-CoA hydratase: echA8, echA17, echA18; 3-hydroxyacyl-CoA dehydrogenase / enoyl-CoA hydratase / 3-hydroxybutyryl-CoA epimerase: fadB.
11. (S)-3-Hydroxydodecanoyl-CoA <=> 3-Oxododecanoyl-CoA. (S)-3-Hydroxydodecanoyl-CoA + NAD+ <=> 3-Oxododecanoyl-CoA + NADH + H+ (R04741, EC 1.1.1.35). Catalysed by 3-hydroxyacyl-CoA dehydrogenase / enoyl-CoA hydratase / 3-hydroxybutyryl-CoA epimerase: fadB.
12. 3-Oxododecanoyl-CoA <=> Decanoyl-CoA + Acetyl-CoA. Decanoyl-CoA + Acetyl-CoA <=> CoA + 3-Oxododecanoyl-CoA (R04742, EC 2.3.1.16). Catalysed by acetyl-CoA acyltransferase: fadA2, fadA3, NFA_20950, fadA8, fadA9, fadA12.
13. Decanoyl-CoA <=> trans-Dec-2-enoyl-CoA. Decanoyl-CoA + FAD <=> trans-Dec-2-enoyl-CoA + FADH2 (R04754, EC 1.3.3.6, 1.3.8.7, 1.3.8.8). Catalysed by acyl-CoA oxidase: NFA_24790; acyl-CoA dehydrogenase: fadE20, fadE21, fadE26, fadE27, NFA_25620, fadE30, fadE31, fadE33, NFA_40720, fadE36, fadE1, fadE38, fadE45, NFA_700; long-chain-acyl-CoA dehydrogenase: fadE19, fadE35.
14. trans-Dec-2-enoyl-CoA <=> (S)-Hydroxydecanoyl-CoA. (S)-Hydroxydecanoyl-CoA <=> trans-Dec-2-enoyl-CoA + H2O (R04744, EC 4.2.1.17). Catalysed by enoyl-CoA hydratase: echA8, echA17, echA18; 3-hydroxyacyl-CoA dehydrogenase / enoyl-CoA hydratase / 3-hydroxybutyryl-CoA epimerase: fadB.
15. (S)-Hydroxydecanoyl-CoA <=> 3-Oxodecanoyl-CoA. Reaction R04743. No gene is listed for this step.
16. 3-Oxodecanoyl-CoA <=> Octanoyl-CoA + Acetyl-CoA. Octanoyl-CoA + Acetyl-CoA <=> CoA + 3-Oxodecanoyl-CoA (R03778, EC 2.3.1.16). Catalysed by acetyl-CoA acyltransferase: fadA2, fadA3, NFA_20950, fadA8, fadA9, fadA12.
17. Octanoyl-CoA <=> trans-Oct-2-enoyl-CoA. Octanoyl-CoA + FAD <=> trans-Oct-2-enoyl-CoA + FADH2 (R03777, EC 1.3.3.6, 1.3.8.7, 1.3.8.8). Catalysed by acyl-CoA oxidase: NFA_24790; acyl-CoA dehydrogenase: fadE20, fadE21, fadE26, fadE27, NFA_25620, fadE30, fadE31, fadE33, NFA_40720, fadE36, fadE1, fadE38, fadE45, NFA_700; long-chain-acyl-CoA dehydrogenase: fadE19, fadE35.
18. trans-Oct-2-enoyl-CoA <=> (S)-3-Hydroxyoctanoyl-CoA. (S)-3-Hydroxyoctanoyl-CoA <=> trans-Oct-2-enoyl-CoA + H2O (R04746, EC 4.2.1.17). Catalysed by enoyl-CoA hydratase: echA8, echA17, echA18; 3-hydroxyacyl-CoA dehydrogenase / enoyl-CoA hydratase / 3-hydroxybutyryl-CoA epimerase: fadB.
19. (S)-3-Hydroxyoctanoyl-CoA <=> 3-Oxooctanoyl-CoA. (S)-3-Hydroxyoctanoyl-CoA + NAD+ <=> 3-Oxooctanoyl-CoA + NADH + H+ (R04745, EC 1.1.1.35). Catalysed by 3-hydroxyacyl-CoA dehydrogenase / enoyl-CoA hydratase / 3-hydroxybutyryl-CoA epimerase: fadB.
20. 3-Oxooctanoyl-CoA <=> Hexanoyl-CoA + Acetyl-CoA. Hexanoyl-CoA + Acetyl-CoA <=> CoA + 3-Oxooctanoyl-CoA (R04747, EC 2.3.1.16). Catalysed by acetyl-CoA acyltransferase: fadA2, fadA3, NFA_20950, fadA8, fadA9, fadA12.
21. Hexanoyl-CoA <=> trans-Hex-2-enoyl-CoA. Hexanoyl-CoA + FAD <=> trans-Hex-2-enoyl-CoA + FADH2 (R04751, EC 1.3.3.6, 1.3.8.7, 1.3.8.8). Catalysed by acyl-CoA oxidase: NFA_24790; acyl-CoA dehydrogenase: fadE20, fadE21, fadE26, fadE27, NFA_25620, fadE30, fadE31, fadE33, NFA_40720, fadE36, fadE1, fadE38, fadE45, NFA_700; long-chain-acyl-CoA dehydrogenase: fadE19, fadE35.
22. trans-Hex-2-enoyl-CoA <=> (S)-Hydroxyhexanoyl-CoA. (S)-Hydroxyhexanoyl-CoA <=> trans-Hex-2-enoyl-CoA + H2O (R04749, EC 4.2.1.17). Catalysed by enoyl-CoA hydratase: echA8, echA17, echA18; 3-hydroxyacyl-CoA dehydrogenase / enoyl-CoA hydratase / 3-hydroxybutyryl-CoA epimerase: fadB.
23. (S)-Hydroxyhexanoyl-CoA <=> 3-Oxohexanoyl-CoA. (S)-Hydroxyhexanoyl-CoA + NAD+ <=> 3-Oxohexanoyl-CoA + NADH + H+ (R04748, EC 1.1.1.35). Catalysed by 3-hydroxyacyl-CoA dehydrogenase / enoyl-CoA hydratase / 3-hydroxybutyryl-CoA epimerase: fadB.
24. 3-Oxohexanoyl-CoA <=> Butanoyl-CoA + Acetyl-CoA. Acetyl-CoA + Butanoyl-CoA <=> CoA + 3-Oxohexanoyl-CoA (R01177, EC 2.3.1.16, 2.3.1.9). Catalysed by acetyl-CoA C-acetyltransferase: fadA4 (NFA_10750), fadA (NFA_2850), fadA6 (NFA_34130), fadA10 (NFA_48350), fadA2, fadA3, NFA_5210, NFA_54450, fadA11 (NFA_54600); acetyl-CoA acyltransferase: fadA2, fadA3, NFA_20950, fadA8, fadA9, fadA12.
25. Butanoyl-CoA <=> Crotonoyl-CoA. Butanoyl-CoA + FAD <=> FADH2 + Crotonoyl-CoA (R01175, EC 1.3.3.6, 1.3.8.7). Catalysed by acyl-CoA oxidase: NFA_24790; acyl-CoA dehydrogenase: fadE20, fadE21, fadE26, fadE27, NFA_25620, fadE30, fadE31, fadE33, NFA_40720, fadE36, fadE1, fadE38, fadE45, NFA_700.
26. Crotonoyl-CoA <=> (S)-3-Hydroxybutanoyl-CoA. (S)-3-Hydroxybutanoyl-CoA <=> Crotonoyl-CoA + H2O (R03026, EC 4.2.1.17). Catalysed by enoyl-CoA hydratase: echA8, echA17, echA18; 3-hydroxyacyl-CoA dehydrogenase / enoyl-CoA hydratase / 3-hydroxybutyryl-CoA epimerase: fadB.
27. (S)-3-Hydroxybutanoyl-CoA <=> Acetoacetyl-CoA. (S)-3-Hydroxybutanoyl-CoA + NAD+ <=> Acetoacetyl-CoA + NADH + H+ (R01975, EC 1.1.1.35). Catalysed by 3-hydroxyacyl-CoA dehydrogenase / enoyl-CoA hydratase / 3-hydroxybutyryl-CoA epimerase: fadB.
28. Acetoacetyl-CoA <=> Acetyl-CoA. 2 Acetyl-CoA <=> CoA + Acetoacetyl-CoA (R00238, EC 2.3.1.16, 2.3.1.9). Catalysed by acetyl-CoA C-acetyltransferase: fadA4, fadA, fadA6, fadA10, fadA2, fadA3, NFA_5210, NFA_54450, fadA11; acetyl-CoA acyltransferase: fadA2, fadA3, NFA_20950, fadA8, fadA9, fadA12.

Citrate cycle (TCA cycle, Krebs cycle) (module M00009, complete in this genome):
1. Acetyl-CoA + Oxaloacetate <=> Citrate. Citrate + CoA <=> Acetyl-CoA + H2O + Oxaloacetate (R00351, EC 2.3.3.1). Catalysed by citrate synthase: gltA (NFA_6580), NFA_6610.
2. Citrate <=> Isocitrate. Citrate <=> cis-Aconitate + H2O (R01325, EC 4.2.1.3). Catalysed by aconitate hydratase: acn (NFA_34830). Then: Isocitrate <=> cis-Aconitate + H2O (R01900, EC 4.2.1.3). Catalysed by aconitate hydratase: acn. Alternatively: Citrate <=> Isocitrate (R01324, EC 4.2.1.3). Catalysed by aconitate hydratase: acn.
3. Isocitrate <=> 2-Oxoglutarate. Isocitrate + NADP+ <=> Oxalosuccinate + NADPH + H+ (R01899, EC 1.1.1.42). Catalysed by isocitrate dehydrogenase: NFA_9230. Then: Oxalosuccinate <=> 2-Oxoglutarate + CO2 (R00268, EC 1.1.1.42). Catalysed by isocitrate dehydrogenase: NFA_9230. Alternatively: Isocitrate + NADP+ <=> 2-Oxoglutarate + CO2 + NADPH + H+ (R00267, EC 1.1.1.42). Catalysed by isocitrate dehydrogenase: NFA_9230.
4. 2-Oxoglutarate + Enzyme N6-(lipoyl)lysine => [Dihydrolipoyllysine-residue succinyltransferase] S-succinyldihydrolipoyllysine. 2-Oxoglutarate + Thiamin diphosphate <=> 3-Carboxy-1-hydroxypropyl-ThPP + CO2 (R00621, EC 1.2.4.2). Catalysed by multifunctional 2-oxoglutarate metabolism enzyme: sucA (NFA_46950). Then: 3-Carboxy-1-hydroxypropyl-ThPP + Enzyme N6-(lipoyl)lysine <=> [Dihydrolipoyllysine-residue succinyltransferase] S-succinyldihydrolipoyllysine + Thiamin diphosphate (R03316, EC 1.2.4.2). Catalysed by multifunctional 2-oxoglutarate metabolism enzyme: sucA. Alternatively: 2-Oxoglutarate + Enzyme N6-(lipoyl)lysine <=> [Dihydrolipoyllysine-residue succinyltransferase] S-succinyldihydrolipoyllysine + CO2 (R01700, EC 1.2.4.2). Catalysed by multifunctional 2-oxoglutarate metabolism enzyme: sucA.
5. [Dihydrolipoyllysine-residue succinyltransferase] S-succinyldihydrolipoyllysine => Succinyl-CoA + Enzyme N6-(dihydrolipoyl)lysine. Succinyl-CoA + Enzyme N6-(dihydrolipoyl)lysine <=> CoA + [Dihydrolipoyllysine-residue succinyltransferase] S-succinyldihydrolipoyllysine (R02570, EC 2.3.1.61). Catalysed by multifunctional 2-oxoglutarate metabolism enzyme: sucA.
6. Enzyme N6-(dihydrolipoyl)lysine <=> Enzyme N6-(lipoyl)lysine. Enzyme N6-(dihydrolipoyl)lysine + NAD+ <=> Enzyme N6-(lipoyl)lysine + NADH + H+ (R07618, EC 1.8.1.4). Catalysed by dihydrolipoyl dehydrogenase: NFA_52650.
Alternative to steps 4-5: 2-Oxoglutarate <=> Succinyl-CoA. 2 Reduced ferredoxin + Succinyl-CoA + CO2 + 2 H+ <=> 2 Oxidized ferredoxin + 2-Oxoglutarate + CoA (R01197, EC 1.2.7.11, 1.2.7.3). Catalysed by 2-oxoglutarate/2-oxoacid ferredoxin oxidoreductase subunit alpha: NFA_36600; 2-oxoglutarate/2-oxoacid ferredoxin oxidoreductase subunit beta: NFA_36610.
7. Succinyl-CoA <=> Succinate. ATP + Succinate + CoA <=> ADP + Orthophosphate + Succinyl-CoA (R00405, EC 6.2.1.5). Catalysed by succinyl-CoA synthetase alpha subunit: sucD (NFA_49900); succinyl-CoA synthetase beta subunit: sucC (NFA_49910).
8. Succinate <=> Fumarate. Quinone + Succinate <=> Hydroquinone + Fumarate (R02164, EC 1.3.5.1). Catalysed by succinate dehydrogenase flavoprotein subunit: NFA_56020, sdhA (NFA_9470); succinate dehydrogenase iron-sulfur subunit: NFA_56030, sdhB (NFA_9460); succinate dehydrogenase cytochrome b subunit: sdhC (NFA_9490); succinate dehydrogenase membrane anchor subunit: sdhD (NFA_9480).
9. Fumarate <=> (S)-Malate. (S)-Malate <=> Fumarate + H2O (R01082, EC 4.2.1.2). Catalysed by fumarate hydratase, class I: fumA (NFA_32060); fumarate hydratase, class II: fumC (NFA_48010).
10. (S)-Malate <=> Oxaloacetate. (S)-Malate + NAD+ <=> Oxaloacetate + NADH + H+ (R00342, EC 1.1.1.37). Catalysed by malate dehydrogenase: mdh (NFA_36620). Alternatively: (S)-Malate + Quinone <=> Oxaloacetate + Hydroquinone (R00361, EC 1.1.5.4). Catalysed by malate dehydrogenase (quinone): NFA_40850.

Meromycolic acid biosynthesis, initiation and elongation FAS II (KasA) (module M00885, complete in this genome):
1. Acetyl-CoA <=> Malonyl-CoA. ATP + Acetyl-CoA + HCO3- <=> ADP + Orthophosphate + Malonyl-CoA (R00742, EC 6.4.1.2). Catalysed by acetyl-CoA carboxylase biotin carboxyl carrier protein: NFA_45820; acetyl-CoA/propionyl-CoA/long-chain acyl-CoA carboxylase, biotin carboxylase, biotin carboxyl carrier protein: NFA_9890; acetyl-CoA/propionyl-CoA carboxylase carboxyl transferase subunit: NFA_16180.
2. Malonyl-CoA + Acyl-carrier protein <=> Malonyl-[acyl-carrier protein]. Malonyl-CoA + Acyl-carrier protein <=> CoA + Malonyl-[acyl-carrier protein] (R01626, EC 2.3.1.39, 2.3.1.-). Catalysed by [acyl-carrier-protein] S-malonyltransferase: fabD (NFA_16150); fatty acid synthase, bacteria type: NFA_12570.
3. Long-chain acyl-CoA + Malonyl-[acyl-carrier protein] => Long-chain 3-oxoacyl-[acyl-carrier protein]. Long-chain acyl-CoA + Malonyl-[acyl-carrier protein] <=> Long-chain 3-oxoacyl-[acyl-carrier protein] + CoA + CO2 (R13257, EC 2.3.1.301). Catalysed by mycobacterial beta-ketoacyl-[acyl-carrier protein] synthase III: fabH2 (NFA_49790), fabH (NFA_52820), fabH3 (NFA_53970).
4. From the product of step 2: Long-chain acyl-[acyl-carrier protein] + Malonyl-[acyl-carrier protein] => Long-chain 3-oxoacyl-[acyl-carrier protein]. Long-chain acyl-[acyl-carrier protein] + Malonyl-[acyl-carrier protein] <=> Long-chain 3-oxoacyl-[acyl-carrier protein] + CO2 + Acyl-carrier protein (R13258, EC 2.3.1.293). Catalysed by meromycolic acid 3-oxoacyl-[acyl-carrier protein] synthase I: kasA (NFA_16170).
5. Long-chain 3-oxoacyl-[acyl-carrier protein] => Long-chain (3R)-3-hydroxyacyl-[acyl-carrier protein]. Long-chain (3R)-3-hydroxyacyl-[acyl-carrier protein] + NADP+ <=> Long-chain 3-oxoacyl-[acyl-carrier protein] + NADPH + H+ (R13259, EC 1.1.1.-). Catalysed by meromycolic acid 3-oxoacyl-[acyl-carrier protein] reductase: fabG (NFA_34770).
6. Long-chain (3R)-3-hydroxyacyl-[acyl-carrier protein] => Long-chain trans-2-enoyl-[acyl-carrier protein]. Long-chain (3R)-3-hydroxyacyl-[acyl-carrier protein] <=> Long-chain trans-2-enoyl-[acyl-carrier protein] + H2O (R13260, EC 4.2.1.-). Catalysed by meromycolic acid (3R)-3-hydroxyacyl-[acyl-carrier protein] dehydratase HadAB: NFA_51180.
7. Long-chain trans-2-enoyl-[acyl-carrier protein] => Long-chain acyl-[acyl-carrier protein]. Long-chain acyl-[acyl-carrier protein] + NAD+ <=> Long-chain trans-2-enoyl-[acyl-carrier protein] + NADH + H+ (R13261, EC 1.3.1.118). Catalysed by meromycolic acid enoyl-[acyl-carrier protein] reductase: inhA (NFA_34760).
8. From the product of step 2: Very-long-chain acyl-[acyl-carrier protein] + Malonyl-[acyl-carrier protein] => Very-long-chain 3-oxoacyl-[acyl-carrier protein]. Very-long-chain acyl-[acyl-carrier protein] + Malonyl-[acyl-carrier protein] <=> Very-long-chain 3-oxoacyl-[acyl-carrier protein] + CO2 + Acyl-carrier protein (R13262, EC 2.3.1.293). Catalysed by meromycolic acid 3-oxoacyl-[acyl-carrier protein] synthase I: kasA.
9. Very-long-chain 3-oxoacyl-[acyl-carrier protein] => Very-long-chain (3R)-3-hydroxyacyl-[acyl-carrier protein]. Very-long-chain (3R)-3-hydroxyacyl-[acyl-carrier protein] + NADP+ <=> Very-long-chain 3-oxoacyl-[acyl-carrier protein] + NADPH + H+ (R13263, EC 1.1.1.-). Catalysed by meromycolic acid 3-oxoacyl-[acyl-carrier protein] reductase: fabG.
10. Very-long-chain (3R)-3-hydroxyacyl-[acyl-carrier protein] => Very-long-chain trans-2-enoyl-[acyl-carrier protein]. Very-long-chain (3R)-3-hydroxyacyl-[acyl-carrier protein] <=> Very-long-chain trans-2-enoyl-[acyl-carrier protein] + H2O (R13264, EC 4.2.1.-). Catalysed by meromycolic acid (3R)-3-hydroxyacyl-[acyl-carrier protein] dehydratase HadAB: NFA_51180.
11. Very-long-chain trans-2-enoyl-[acyl-carrier protein] => Very-long-chain acyl-[acyl-carrier protein]. Very-long-chain acyl-[acyl-carrier protein] + NAD+ <=> Very-long-chain trans-2-enoyl-[acyl-carrier protein] + NADH + H+ (R13265, EC 1.3.1.118). Catalysed by meromycolic acid enoyl-[acyl-carrier protein] reductase: inhA.
12. From the product of step 2: Ultra-long-chain mono-unsaturated acyl-[acyl-carrier protein] + Malonyl-[acyl-carrier protein] <=> Ultra-long-chain mono-unsaturated 3-oxo-fatty acyl-[acyl-carrier protein]. Ultra-long-chain mono-unsaturated acyl-[acyl-carrier protein] + Malonyl-[acyl-carrier protein] <=> Ultra-long-chain mono-unsaturated 3-oxo-fatty acyl-[acyl-carrier protein] + CO2 + Acyl-carrier protein (R13266, EC 2.3.1.293). Catalysed by meromycolic acid 3-oxoacyl-[acyl-carrier protein] synthase I: kasA.
13. Ultra-long-chain mono-unsaturated 3-oxo-fatty acyl-[acyl-carrier protein] <=> Ultra-long-chain mono-unsaturated (3R)-3-hydroxyacyl-[acyl-carrier protein]. Ultra-long-chain mono-unsaturated (3R)-3-hydroxyacyl-[acyl-carrier protein] + NADP+ <=> Ultra-long-chain mono-unsaturated 3-oxo-fatty acyl-[acyl-carrier protein] + NADPH + H+ (R13267, EC 1.1.1.-). Catalysed by meromycolic acid 3-oxoacyl-[acyl-carrier protein] reductase: fabG.
14. Ultra-long-chain mono-unsaturated (3R)-3-hydroxyacyl-[acyl-carrier protein] <=> Ultra-long-chain mono-unsaturated trans-2-enoyl-[acyl-carrier protein]. Ultra-long-chain mono-unsaturated (3R)-3-hydroxyacyl-[acyl-carrier protein] <=> Ultra-long-chain mono-unsaturated trans-2-enoyl-[acyl-carrier protein] + H2O (R13268, EC 4.2.1.-). Catalysed by meromycolic acid (3R)-3-hydroxyacyl-[acyl-carrier protein] dehydratase HadAB: NFA_51180.
15. Ultra-long-chain mono-unsaturated trans-2-enoyl-[acyl-carrier protein] <=> Ultra-long-chain mono-unsaturated acyl-[acyl-carrier protein]. Ultra-long-chain mono-unsaturated acyl-[acyl-carrier protein] + NAD+ <=> Ultra-long-chain mono-unsaturated trans-2-enoyl-[acyl-carrier protein] + NADH + H+ (R13269, EC 1.3.1.118). Catalysed by meromycolic acid enoyl-[acyl-carrier protein] reductase: inhA.

Tetrahydrofolate biosynthesis, GTP => THF (module M00126, complete in this genome):
1. GTP <=> Formamidopyrimidine nucleoside triphosphate. GTP + H2O <=> Formamidopyrimidine nucleoside triphosphate (R00428, EC 3.5.4.16). Catalysed by GTP cyclohydrolase IA: folE2 (NFA_31470), folE (NFA_3990).
2. Formamidopyrimidine nucleoside triphosphate <=> 2,5-Diaminopyrimidine nucleoside triphosphate. Formamidopyrimidine nucleoside triphosphate + H2O <=> 2,5-Diaminopyrimidine nucleoside triphosphate + Formate (R05046, EC 3.5.4.16). Catalysed by GTP cyclohydrolase IA: folE2, folE.
3. 2,5-Diaminopyrimidine nucleoside triphosphate <=> 2,5-Diamino-6-(5'-triphosphoryl-3',4'-trihydroxy-2'-oxopentyl)-amino-4-oxopyrimidine (R05048, EC 3.5.4.16). Catalysed by GTP cyclohydrolase IA: folE2, folE.
4. 2,5-Diamino-6-(5'-triphosphoryl-3',4'-trihydroxy-2'-oxopentyl)-amino-4-oxopyrimidine <=> 7,8-Dihydroneopterin 3'-triphosphate. 7,8-Dihydroneopterin 3'-triphosphate + H2O <=> 2,5-Diamino-6-(5'-triphosphoryl-3',4'-trihydroxy-2'-oxopentyl)-amino-4-oxopyrimidine (R04639, EC 3.5.4.16). Catalysed by GTP cyclohydrolase IA: folE2, folE.
5. 7,8-Dihydroneopterin 3'-triphosphate <=> Dihydroneopterin phosphate. Reaction R04638. No gene is listed for this step.
6. Dihydroneopterin phosphate <=> 7,8-Dihydroneopterin. Reaction R04621. No gene is listed for this step.
Alternative to steps 5-6: 7,8-Dihydroneopterin 3'-triphosphate <=> 7,8-Dihydroneopterin. 7,8-Dihydroneopterin 3'-triphosphate + 3 H2O <=> 7,8-Dihydroneopterin + 3 Orthophosphate (R04620, EC 3.1.3.1). Catalysed by alkaline phosphatase D: NFA_36460, NFA_43870.
7. 7,8-Dihydroneopterin <=> 6-(Hydroxymethyl)-7,8-dihydropterin. 7,8-Dihydroneopterin <=> Glycolaldehyde + 6-(Hydroxymethyl)-7,8-dihydropterin (R03504, EC 4.1.2.25). Catalysed by 7,8-dihydroneopterin aldolase/epimerase/oxygenase: NFA_4010.
8. 6-(Hydroxymethyl)-7,8-dihydropterin <=> 6-Hydroxymethyl-7,8-dihydropterin diphosphate. ATP + 6-(Hydroxymethyl)-7,8-dihydropterin <=> AMP + 6-Hydroxymethyl-7,8-dihydropterin diphosphate (R03503, EC 2.7.6.3). Catalysed by 2-amino-4-hydroxy-6-hydroxymethyldihydropteridine diphosphokinase: folK (NFA_4020).
9. From the product of step 7: 6-(Hydroxymethyl)-7,8-dihydropterin <=> Dihydropteroate. 6-(Hydroxymethyl)-7,8-dihydropterin + 4-Aminobenzoate <=> Dihydropteroate + H2O (R03066, EC 2.5.1.15). Catalysed by dihydropteroate synthase: folP (NFA_4000), folP2 (NFA_47370).
10. From the product of step 8: 6-Hydroxymethyl-7,8-dihydropterin diphosphate <=> Dihydropteroate. 6-Hydroxymethyl-7,8-dihydropterin diphosphate + 4-Aminobenzoate <=> Diphosphate + Dihydropteroate (R03067, EC 2.5.1.15). Catalysed by dihydropteroate synthase: folP, folP2.
11. Dihydropteroate <=> Dihydrofolate. ATP + Dihydropteroate + L-Glutamate <=> ADP + Orthophosphate + Dihydrofolate (R02237, EC 6.3.2.12, 6.3.2.17). Catalysed by dihydrofolate synthase / folylpolyglutamate synthase: folC (NFA_13490).
12. Dihydrofolate <=> Tetrahydrofolate. Tetrahydrofolate + NAD+ <=> Dihydrofolate + NADH + H+ (R00936, EC 1.5.1.3). Catalysed by dihydrofolate reductase: dfrA (NFA_50230). Alternatively: Tetrahydrofolate + NADP+ <=> Dihydrofolate + NADPH + H+ (R00939, EC 1.5.1.3). Catalysed by dihydrofolate reductase: dfrA.
